Cardiolipin Biosynthesis CL(i-13:0/a-25:0/i-15:0/i-20:0) (SMP0056737, PW057655)

Organism: Homo sapiens
Category: Disease

Description:
Cardiolipin (CL) is an important component of the inner mitochondrial membrane where it constitutes about 20% of the total lipid composition. It is essential for the optimal function of numerous enzymes that are involved in mitochondrial energy metabolism. (Wikipedia) Cardiolipin biosynthesis occurs mainly in the mitochondria, but there also exists an alternative synthesis route for CDP-diacylglycerol that takes place in the endoplasmic reticulum. This second route may supplement this pathway. All membrane-localized enzymes are coloured dark green in the image. First, dihydroxyacetone phosphate (or glycerone phosphate) from glycolysis is used by the cytosolic enzyme glycerol-3-phosphate dehydrogenase [NAD(+)] to synthesize sn-glycerol 3-phosphate. Second, the mitochondrial outer membrane enzyme glycerol-3-phosphate acyltransferase esterifies an acyl-group to the sn-1 position of sn-glycerol 3-phosphate to form 1-acyl-sn-glycerol 3-phosphate (lysophosphatidic acid or LPA). Third, the enzyme 1-acyl-sn-glycerol-3-phosphate acyltransferase converts LPA into phosphatidic acid (PA or 1,2-diacyl-sn-glycerol 3-phosphate) by esterifying an acyl-group to the sn-2 position of the glycerol backbone. PA is then transferred to the inner mitochondrial membrane to continue cardiolipin synthesis. Fourth, magnesium-dependent phosphatidate cytidylyltransferase catalyzes the conversion of PA into CDP-diacylglycerol. Fifth, CDP-diacylglycerol--glycerol-3-phosphate 3-phosphatidyltransferase synthesizes phosphatidylglycerophosphate (PGP). Sixth, phosphatidylglycerophosphatase and protein-tyrosine phosphatase dephosphorylates PGP to form phosphatidylglycerol (PG). Last, cardiolipin synthase catalyzes the synthesis of cardiolipin by transferring a phosphatidyl group from a second CDP-diacylglycerol to PG. It requires a divalent metal cation cofactor. Newly synthesized cardiolipins undergo remodeling, a process carried out by the enzyme tafazzin. A mutated tafazzin gene disrupts this post-synthetic remodeling and causes Barth syndrome (BTHS), an X-linked human disease (PMID: 16973164). BTHS patients seem to lack acyl specificity and consequently, many potential cardiolipin species can exist (PMID: 16226238).

Steps:
1. NADH + Dihydroxyacetone phosphate + Hydrogen Ion => NAD + Glycerol 3-phosphate; catalyst: Glycerol-3-phosphate dehydrogenase [NAD(+)], cytoplasmic (GPD1)
2. Isotridecanoyl-CoA + Glycerol 3-phosphate => Coenzyme A + LPA(i-13:0/0:0); catalyst: Glycerol-3-phosphate acyltransferase 1, mitochondrial (GPAM)
3. LPA(i-13:0/0:0) + Anteisopentacosanoyl-CoA => Coenzyme A + PA(i-13:0/a-25:0); catalyst: 1-acyl-sn-glycerol-3-phosphate acyltransferase epsilon (AGPAT5)
4. Cytidine triphosphate + PA(i-13:0/a-25:0) => CDP-DG(i-13:0/a-25:0) + Pyrophosphate; catalyst: Phosphatidate cytidylyltransferase 2 (CDS2); EC 2.7.7.41
5. CDP-DG(i-13:0/a-25:0) + Glycerol 3-phosphate => Cytidine monophosphate + PGP(i-13:0/a-25:0); catalyst: CDP-diacylglycerol--glycerol-3-phosphate 3-phosphatidyltransferase, mitochondrial (PGS1); EC 2.7.8.5
6. Water + PGP(i-13:0/a-25:0) => PG(i-13:0/a-25:0) + Phosphate; catalyst: Phosphatidylglycerophosphatase and protein-tyrosine phosphatase 1 (PTPMT1)
7. CDP-DG(i-15:0/i-20:0) + PG(i-13:0/a-25:0) => Cytidine monophosphate + CL(i-13:0/a-25:0/i-15:0/i-20:0); catalyst: Cardiolipin synthase (CRLS1)

Linked pathways:
Glycolysis via Dihydroxyacetone phosphate

Proteins:
Phosphatidate cytidylyltransferase 2 (CDS2, O95674); Cardiolipin synthase (CRLS1, Q9UJA2); CDP-diacylglycerol--glycerol-3-phosphate 3-phosphatidyltransferase, mitochondrial (PGS1, Q32NB8); Glycerol-3-phosphate acyltransferase 1, mitochondrial (GPAM, Q9HCL2); Glycerol-3-phosphate dehydrogenase [NAD(+)], cytoplasmic (GPD1, P21695); Phosphatidylglycerophosphatase and protein-tyrosine phosphatase 1 (PTPMT1, Q8WUK0); 1-acyl-sn-glycerol-3-phosphate acyltransferase epsilon (AGPAT5, Q9NUQ2)

Metabolites:
Anteisopentacosanoyl-CoA; CDP-DG(i-13:0/a-25:0); CDP-DG(i-15:0/i-20:0); CL(i-13:0/a-25:0/i-15:0/i-20:0); Coenzyme A; Cytidine monophosphate; Cytidine triphosphate; Dihydroxyacetone phosphate; Glycerol 3-phosphate; Hydrogen Ion; Isotridecanoyl-CoA; LPA(i-13:0/0:0); NAD; NADH; PA(i-13:0/a-25:0); PG(i-13:0/a-25:0); PGP(i-13:0/a-25:0); Phosphate; Pyrophosphate; Water

References:
PMID 16678169, PMID 21173190, PMID 22409430, PMID 18238778, PMID 16460752, PMID 24549054, PMID 7772607, PMID 14702039, PMID 17974005